Staphylococcus_intermedius_ATCC_27335 (opencobra/cobratoolbox): Lysine metabolism
Organism: Staphylococcus intermedius
8 reactions and 4 genes.

1. Lysine biosynthesis AAA pathway 2/AcetylCoA to Lysine
   N2-Acetyl-L-aminoadipyl-delta-phosphate + NADPH → N2-Acetyl-L-aminoadipate semialdehyde + NADP+ + phosphate  (cytosol)
   Genes: g.31991.CDS.1041

2. N-acetyl-L,L-diaminopimelate deacetylase irreversible
   H2O + N6-Acetyl-LL-2,6-diaminoheptanedioate → LL-2,6-Diaminoheptanedioate + acetate  (cytosol)
   Genes: g.31991.CDS.1766

3. diaminopimelate epimerase, EC 5.1.1.7
   LL-2,6-Diaminoheptanedioate ⇌ meso-2,6-Diaminoheptanedioate  (cytosol)

4. diaminopimelate decarboxylase, EC 4.1.1.20
   meso-2,6-Diaminoheptanedioate + H+ → CO2 + L-lysinium(1+)  (cytosol)
   Genes: g.31991.CDS.410

5. Dihydrodipicolinate reductase (NADPH), reversible
   2,3-Dihydrodipicolinate + H+ + NADPH ⇌ NADP+ + 2,3,4,5-Tetrahydrodipicolinate  (cytosol)

6. L,L-diaminopimelate aminotransferase (irreversible)
   L-glutamate(1-) + H2O + H+ + 2,3,4,5-Tetrahydrodipicolinate → LL-2,6-Diaminoheptanedioate + 2-Oxoglutarate  (cytosol)

7. Acetyl-L,L-diaminopimelate aminotransferase
   2-Oxoglutarate + N6-Acetyl-LL-2,6-diaminoheptanedioate ⇌ N Acetyl L 2 amino 6 oxopimelate + L-glutamate(1-)  (cytosol)
   Genes: g.31991.CDS.947

8. L-2-Amino-6-oxopimelate conversion to 2,3,4,5-Tetrahydrodipicolinate (spontaneous)
   L-2-Amino-6-oxopimelate → H2O + H+ + 2,3,4,5-Tetrahydrodipicolinate  (cytosol)
   Genes: unknown gene